Cardiolipin Biosynthesis CL(a-13:0/i-12:0/i-19:0/i-14:0)[rac] (SMP0553507)

Organism: Bos taurus
Category: Metabolite Pathway / Metabolic
Propagated by homology from SMP0375723

Reactions among these elements:
1. Dihydroxyacetone phosphate + NADH => Glycerol 3-phosphate + NAD; enzyme: Glycerol-3-phosphate dehydrogenase [NAD(+)], cytoplasmic (GPD1)
2. Anteisotridecanoyl-CoA + Glycerol 3-phosphate => Coenzyme A + LysoPA(a-13:0/0:0); enzyme: Glycerol-3-phosphate acyltransferase
3. LysoPA(a-13:0/0:0) + Isododecanoyl-CoA => PA(a-13:0/i-12:0) + Coenzyme A; enzyme: 1-Acyl-sn-glycerol-3-phosphate acyltransferase epsilon
4. Cytidine triphosphate + PA(a-13:0/i-12:0) => Pyrophosphate + CDP-DG(a-13:0/i-12:0); enzyme: Phosphatidate cytidylyltransferase 2
5. CDP-DG(a-13:0/i-12:0) + Glycerol 3-phosphate => PGP(a-13:0/i-12:0) + Cytidine monophosphate; enzyme: CDP-diacylglycerol--glycerol-3-phosphate 3-phosphatidyltransferase, mitochondrial

Proteins:
Glycerol-3-phosphate dehydrogenase [NAD(+)], cytoplasmic (GPD1, Q5EA88); Glycerol-3-phosphate dehydrogenase [NAD(+)], cytoplasmic (GPD1, Q2HJE6); Phosphatidate cytidylyltransferase 2 (CDS2, A0JNC1); CDP-diacylglycerol--glycerol-3-phosphate 3-phosphatidyltransferase, mitochondrial (PGS1, Q2KJ28); Glycerol-3-phosphate acyltransferase; 1-Acyl-sn-glycerol-3-phosphate acyltransferase epsilon; Phosphatidylglycerophosphatase and protein-tyrosine phosphatase 1; Cardiolipin synthase

Genes in the diagram:
GPAM, AGPAT4, PTPMT1, CRLS1

Metabolites:
Anteisotridecanoyl-CoA; CDP-DG(a-13:0/i-12:0); CDP-DG(i-19:0/i-14:0); Coenzyme A; Cytidine monophosphate; Cytidine triphosphate; Dihydroxyacetone phosphate; Glycerol 3-phosphate; Hydrogen Ion; Isododecanoyl-CoA; LysoPA(a-13:0/0:0); NAD; NADH; PA(a-13:0/i-12:0); PG(16:0/16:0); PGP(a-13:0/i-12:0); Phosphate; Pyrophosphate; Water

Description:
Cardiolipin (CL) is an important component of the inner mitochondrial membrane where it constitutes about 20% of the total lipid composition. It is essential for the optimal function of numerous enzymes that are involved in mitochondrial energy metabolism (Wikipedia). Cardiolipin biosynthesis occurs mainly in the mitochondria, but there also exists an alternative synthesis route for CDP-diacylglycerol that takes place in the endoplasmic reticulum. This second route may supplement this pathway. All membrane-localized enzymes are coloured dark green in the image. First, dihydroxyacetone phosphate (or glycerone phosphate) from glycolysis is used by the cytosolic enzyme glycerol-3-phosphate dehydrogenase [NAD(+)] to synthesize sn-glycerol 3-phosphate. Second, the mitochondrial outer membrane enzyme glycerol-3-phosphate acyltransferase esterifies an acyl-group to the sn-1 position of sn-glycerol 3-phosphate to form 1-acyl-sn-glycerol 3-phosphate (lysophosphatidic acid or LPA). Third, the enzyme 1-acyl-sn-glycerol-3-phosphate acyltransferase converts LPA into phosphatidic acid (PA or 1,2-diacyl-sn-glycerol 3-phosphate) by esterifying an acyl-group to the sn-2 position of the glycerol backbone. PA is then transferred to the inner mitochondrial membrane to continue cardiolipin synthesis. Fourth, magnesium-dependent phosphatidate cytidylyltransferase catalyzes the conversion of PA into CDP-diacylglycerol. Fifth, CDP-diacylglycerol--glycerol-3-phosphate 3-phosphatidyltransferase synthesizes phosphatidylglycerophosphate (PGP). Sixth, phosphatidylglycerophosphatase and protein-tyrosine phosphatase dephosphorylates PGP to form phosphatidylglycerol (PG). Last, cardiolipin synthase catalyzes the synthesis of cardiolipin by transferring a phosphatidyl group from a second CDP-diacylglycerol to PG. It requires a divalent metal cation cofactor.

References:
PMID 16305752, PMID 16276094, PMID 19393038